One subsystem of Model Exported from COBRA Toolbox (hongzhonglu/yeast_GEM_multi_omics_analysis), a genome-scale metabolic model of Saccharomyces cerevisiae S288C: 6 reactions and 3 genes.

1. UTP-glucose-1-phosphate uridylyltransferase
   D-glucose 1-phosphate + H+ + UTP ⇌ diphosphate + UDP-D-glucose  (cytoplasm)
   Genes: YHL012W or UGP1 [YKL035W]
   Note: MetaNetX ID curated (PR #220)

2. UDPglucose 4-epimerase
   UDP-D-glucose ⇌ UDP-D-galactose  (cytoplasm)
   Genes: GAL10 [YBR019C]
   Note: MetaNetX ID curated (PR #220) | KEGG ID curated (PR #220)

3. ATP:D-tagatose 6-phosphotransferase
   ATP + D-tagatose → ADP + H+ + D-tagatofuranose 6-phosphate  (cytoplasm)

4. D-tagatose 6-phosphate 4-epimerase
   D-tagatofuranose 6-phosphate ⇌ D-fructose 6-phosphate  (cytoplasm)
   Note: added after the Biolog update (PR #149); D-tagatose_C Source

5. a-galactosidase (stachyose)
   H2O + stachyose → D-galactose + raffinose  (cytoplasm)
   Note: metabolites observed in metabolomics data (PR #156)

6. stachyose synthase
   sucrose + stachyose → 2 raffinose  (cytoplasm)
   Note: metabolites observed in metabolomics data (PR #156)

Subsystem: Galactose metabolism